A KEGG organism pathway
Organism: Shewanella halotolerans (Prokaryotes > Bacteria > other Gammaproteobacteria > Shewanella)
The steps and any description are KEGG's general ones. This genome's genes are matched to them by orthology.
Only part of this genome's gene assignments is listed here.

Reactions
Acetaldehyde => Acetyl-CoA. Acetaldehyde + CoA + NAD+ <=> Acetyl-CoA + NADH + H+ (R00228, EC 1.2.1.10). Catalysed by acetaldehyde dehydrogenase / alcohol dehydrogenase: adhE (K0H81_10185).
5-Carboxymethyl-2-hydroxymuconate <=> 5-Carboxy-2-oxohept-3-enedioate (R04379, EC 5.3.3.10). Catalysed by 5-carboxymethyl-2-hydroxymuconate isomerase: K0H81_12335.
2-Carboxy-2,5-dihydro-5-oxofuran-2-acetate => 2-Oxo-2,3-dihydrofuran-5-acetate. 2-Carboxy-2,5-dihydro-5-oxofuran-2-acetate <=> 2-Oxo-2,3-dihydrofuran-5-acetate + CO2 (R03470, EC 4.1.1.44). Catalysed by 4-carboxymuconolactone decarboxylase: pcaC (K0H81_06025).
Phenol => 4-Hydroxybenzoate. 4-Hydroxybenzoate <=> Phenol + CO2 (R01238, EC 4.1.1.61). Catalysed by flavin prenyltransferase: K0H81_16390.
1-Hydroxymethylnaphthalene => 1-Naphthaldehyde. 1-Hydroxymethylnaphthalene + NAD+ <=> 1-Naphthaldehyde + NADH + H+ (R06917, EC 1.1.1.1). Catalysed by S-(hydroxymethyl)glutathione dehydrogenase / alcohol dehydrogenase: K0H81_12135; acetaldehyde dehydrogenase / alcohol dehydrogenase: adhE; alcohol dehydrogenase: yiaY (K0H81_14225).
(2-Naphthyl)methanol => 2-Naphthaldehyde. (2-Naphthyl)methanol + NAD+ <=> 2-Naphthaldehyde + NADH + H+ (R06927, EC 1.1.1.1). Catalysed by S-(hydroxymethyl)glutathione dehydrogenase / alcohol dehydrogenase: K0H81_12135; acetaldehyde dehydrogenase / alcohol dehydrogenase: adhE; alcohol dehydrogenase: yiaY.

This pathway is Degradation of aromatic compounds - Shewanella halotolerans.
KEGG pathway shao01220
Class: Pathway map

Microorganisms are known to be capable of degrading diverse chemical substances including man-made chemicals in the environment that are mostly aromatic compounds. This diagram illustrates combination patterns of reaction modules for biodegradation of aromatic compounds, consisting of three main types of ring dihydroxylation modules, followed by meta- or ortho-cleavage modules, together with an optional preprocessing module for converting methyl group to carboxyl group on the aromatic ring.
